filtered-Reactions.tbl (DriesClose/Validation-PaRMMoSaHN): PHLOROGLUCINOL-DEG-PWY
Organism: an organism or community that the file does not name
5 reactions and 1 gene.

- Acetate + Butyryl-CoA ⇌ Acetyl-CoA + Butyrate in the cytosol. Butanoyl-CoA:acetate CoA-transferase (EC 2.8.3.1, 2.8.3.8), encoded by NOEMGP_10680.
- Acetoacetyl-CoA + Acetate ⇌ Acetyl-CoA + Acetoacetate in the cytosol. Acetoacetyl-CoA:acetate CoA-transferase (EC 2.8.3.1, 2.8.3.8), encoded by NOEMGP_10680.
- H+ + Acetyl-CoA + 3-Hydroxy-5-oxohexanoate ⇌ Acetate + 3-Hydroxy-5-oxohexanoyl-CoA in the cytosol. 3-hydroxy-5-oxohexanoyl-CoA:acetate CoA-transferase (EC 2.8.3.1, 2.8.3.8), encoded by NOEMGP_10680.
- Acetate + Acyl-CoA → H+ + Acetyl-CoA + Alkanate in the cytosol. Acyl-CoA:acetate CoA-transferase (EC 2.8.3.1, 2.8.3.8), encoded by NOEMGP_10680.
- Acetyl-CoA + Hexanoate ⇌ Acetate + Hexanoyl-CoA in the cytosol. Acetyl-CoA:hexanoate-CoA transferase (EC 2.8.3.1, 2.8.3.8), encoded by NOEMGP_10680.